iS_1188 (pascalaldo/bigg_models_data): Glycine and Serine Metabolism
Organism: an organism or community that the file does not name
14 reactions and 14 genes.
The model file names no subsystems; reactions are grouped by the subsystem or pathway that their identifiers have in BiGG, VMH, KEGG or MetaCyc, so a group may be only a fragment of its pathway.

1. D-serine dehydrogenase (DSERDHr)
   NADP+ + D-Serine <-> 2-Aminomalonate semialdehyde + H+ + NADPH  (cytosol)
   Genes: S1681

2. L-serine dehydrogenase (LSERDHr), EC 1.1.1.276
   NADP+ + L-Serine <-> 2-Aminomalonate semialdehyde + H+ + NADPH  (cytosol)
   Genes: S1681

3. glycerate kinase (GLYCK2), EC 2.7.1.165, 2.7.1.31
   ATP + (R)-Glycerate -> D-Glycerate 2-phosphate + ADP + H+  (cytosol)
   Genes: S3376

4. N-methyltryptophan oxidase (MTRPOX), EC 1.5.3.2
   N-Methyltryptophan + H2O + O2 -> Formaldehyde + Hydrogen peroxide + L-Tryptophan  (cytosol)
   Genes: S1143

5. phosphoglycerate dehydrogenase (PGCD), EC 1.1.1.95
   3-Phospho-D-glycerate + NAD+ -> 3-Phosphohydroxypyruvate + H+ + NADH  (cytosol)
   Genes: S3098

6. phosphoserine transaminase (PSERT), EC 2.6.1.52
   3-Phosphohydroxypyruvate + L-Glutamate -> 2-Oxoglutarate + O-Phospho-L-serine  (cytosol)
   Genes: S0966

7. phosphoserine phosphatase (L-serine) (PSP_L), EC 3.1.3.3
   H2O + O-Phospho-L-serine -> Phosphate + L-Serine  (cytosol)
   Genes: S4691

8. glycine hydroxymethyltransferase, reversible (GHMT2r), EC 2.1.2.1
   L-Serine + 5,6,7,8-Tetrahydrofolate <-> Glycine + H2O + 5,10-Methylenetetrahydrofolate  (cytosol)
   Genes: S2770

9. glycine C-acetyltransferase (GLYAT), EC 2.3.1.29, 2.3.1.37
   Acetyl-CoA + Glycine <-> L-2-Amino-3-oxobutanoate + CoA  (cytosol)
   Genes: S4110

10. L-serine deaminase (SERD_L), EC 4.3.1.15, 4.3.1.17, 4.3.1.19
   L-Serine -> Ammonium + Pyruvate  (cytosol)
   Genes: S3363 or S1529 or S1529 or S4017

11. phospho-L-serine phosphatase (periplasmic) (PSP_Lpp), EC 3.1.3.3
   H2O + O-Phospho-L-serine -> Phosphate + L-Serine  (periplasm)
   Genes: S3580

12. sarcosine oxidase (SARCOX), EC 1.5.3.1
   H2O + O2 + Sarcosine -> Formaldehyde + Glycine + Hydrogen peroxide  (cytosol)
   Genes: S1143

13. D-serine deaminase (SERD_D), EC 4.3.1.18
   D-Serine -> Ammonium + Pyruvate  (cytosol)
   Genes: S2570

14. L-threonine dehydrogenase (THRD), EC 1.1.1.103
   NAD+ + L-Threonine -> L-2-Amino-3-oxobutanoate + H+ + NADH  (cytosol)
   Genes: S4111

Genes: S1681, S2770, S4110, S3376, S1143, S3098, S0966, S4691, S3580, S2570, S3363, S1529, S4017, S4111